Aminosugar metabolism in Enterococcus faecium E1861
Subsystem of AGORA2 Enterococcus faecium E1861, a genome-scale metabolic model of Enterococcus faecium E1861, version 2.01. It holds 12 reactions and 13 genes.

reaction | equation | compartment | EC | gene rule | PMID
N-Acetylglucosamine Kinase | N-acetyl-D-glucosamine + ATP -> N-acetyl-D-glucosamine 6-phosphate(2-) + ADP + proton | cytosol | 2.7.1.59 | - | -
N-Acetylglucosamine-6-Phosphate Deacetylase | N-acetyl-D-glucosamine 6-phosphate(2-) + Water -> Acetate + D-Glucosamine 6-phosphate | cytosol | 3.5.1.25 | OK5_RS07070 | -
Glucosamine-6-Phosphate Deaminase | D-Glucosamine 6-phosphate + Water -> D-Fructose 6-phosphate + Ammonium | cytosol | 3.5.99.6 | OK5_RS15225 | -
Glutamine-Fructose-6-Phosphate Transaminase | D-Fructose 6-phosphate + L-glutamine -> D-Glucosamine 6-phosphate + L-glutamate | cytosol | 2.6.1.16 | 1138914.3.2029.peg or 1138914.3.639.peg | -
N-acetylmannosamine 6-phosphate epimerase | N-acetyl-D-mannosamine 6-phosphate(2-) <-> N-acetyl-D-glucosamine 6-phosphate(2-) | cytosol | 5.1.3.9 | OK5_RS08435 | -
UDP-N-Acetylglucosamine Diphosphorylase | N-Acetyl-D-glucosamine 1-phosphate + proton + UTP -> Diphosphate + UDP-N-acetyl-alpha-D-glucosamine(2-) | cytosol | 2.7.7.23 | 1138914.3.2583_5_4.peg | -
UDP-N-acetylglucosamine 2-epimerase | UDP-N-acetyl-alpha-D-glucosamine(2-) <-> UDP-N-acetyl-D-mannosamine | cytosol | 5.1.3.14 | OK5_RS10620 | -
beta-1,4-N-acetylmannosaminyltransferase | UDP-N-acetyl-D-mannosamine + Undecaprenyl diphospho N-acetyl-glucosamine <-> N-Acetyl-beta-D-mannosaminyl-1,4-N-acetyl-D- glucosaminyldiphosphoundecaprenol + proton + UDP | cytosol | 2.4.1.187 | - | -
UDP-N-acetyl-D-glucosamine 2-epimerase (Hydrolysis) | Water + UDP-N-acetyl-alpha-D-glucosamine(2-) <-> N-acetyl-D-mannosamine + proton + UDP | cytosol | 3.2.1.183, 5.1.3.14, 5.1.3.7 | OK5_RS10620 | -
N-Acetyl-D-Mannosamine Kinase | N-acetyl-D-mannosamine + ATP -> N-acetyl-D-mannosamine 6-phosphate(2-) + ADP + proton | cytosol | 2.7.1.60 | OK5_RS11060 | -
UDP-N-Acetylglucosamine 4-Epimerase | UDP-N-acetyl-alpha-D-glucosamine(2-) <-> UDP-N-acetyl-D-galactosamine(2-) | cytosol | 5.1.3.7 | OK5_RS10640 or OK5_RS09700 or OK5_RS17050 | -
UDP-N-acetylglucosamine 1-carboxyvinyltransferase (EC 2.5.1.7) | Phosphoenolpyruvate + UDP-N-acetyl-alpha-D-glucosamine(2-) <-> hydrogenphosphate + UDP-N-acetyl-3-O-(1-carboxyvinyl)-D-glucosamine | cytosol | 2.5.1.7 | OK5_RS16345 or OK5_RS11080 | -